SRR22360819_bin.12 (ParkinsonLab/Chicken_microbiome): genome-scale metabolic model of an organism or community that the file does not name
File Borkfalkia_stercoripullorum_corn_gapFilled_adapted.xml in the GitHub repository ParkinsonLab/Chicken_microbiome.
SRR22360819_bin.12_corn_absorbed_2fibre_gapFilled-adapt

The model has 840 reactions, 783 metabolites and 123 genes. Metabolites by compartment: cytosol 653, extracellular space 126, periplasm 4.

Subsystems (reactions, genes):
- Reactions with no subsystem: 385, 24
- Exchange and demand reactions: 128, 0
- Dummy subsystem: 32, 3
- melibiose degradation: 30, 1
- ethanol degradation II: 29, 3
- methylglyoxal degradation III: 26, 2
- octane oxidation: 25, 1
- hypotaurine degradation: 25, 1
- aromatic biogenic amine degradation (bacteria): 25, 1
- limonene degradation IV (anaerobic): 25, 1
- glycolysis I (from glucose 6-phosphate): 22, 6
- glycolysis II (from fructose 6-phosphate): 22, 6
- glycolysis III (from glucose): 19, 5
- formaldehyde assimilation II (assimilatory RuMP Cycle): 18, 3
- 1,3-propanediol biosynthesis (engineered): 16, 2
- purine ribonucleosides degradation: 16, 4
- alpha-tomatine degradation: 15, 3
- LNT-DEGRADATION: 13, 3
- adenine and adenosine salvage III: 13, 3
- adenine and adenosine salvage V: 13, 3
- purine deoxyribonucleosides degradation I: 13, 3
- adenosine nucleotides degradation II: 13, 3
- anteiso-branched-chain fatty acid biosynthesis: 11, 3
- odd iso-branched-chain fatty acid biosynthesis: 11, 3
- even iso-branched-chain fatty acid biosynthesis: 11, 3
- mandelate degradation I: 11, 1
- adenine and adenosine salvage I: 11, 3
- inosine 5'-phosphate degradation: 11, 3
- guanosine nucleotides degradation III: 11, 3
- guanine and guanosine salvage: 11, 3
- salinosporamide A biosynthesis: 11, 3
- fluoroacetate and fluorothreonine biosynthesis: 11, 3
- PWY-8440: 11, 3
- xanthine and xanthosine salvage: 11, 3
- gluconeogenesis I: 9, 6
- pyrimidine deoxyribonucleosides degradation: 9, 3
- streptorubin B biosynthesis: 9, 1
- fatty acid biosynthesis initiation I: 9, 1
- palmitate biosynthesis I (type I fatty acid synthase): 9, 2
- D-galactose degradation I (Leloir pathway): 8, 5
- m-cresol degradation: 8, 1
- 2,5-xylenol and 3,5-xylenol degradation: 8, 1
- iso-bile acids biosynthesis I: 8, 2
- bile acids 3-O-epimerization: 8, 2
- palmitate biosynthesis II (type II fatty acid synthase): 8, 2
- cis-vaccenate biosynthesis: 8, 2
- stearate biosynthesis II (bacteria and plants): 8, 2
- palmitoleate biosynthesis I (from (5Z)-dodec-5-enoate): 8, 2
- PWY-8279: 8, 2
- stearate biosynthesis IV: 8, 2
- mycolate biosynthesis: 8, 1
- L-aspartate degradation I: 7, 1
- L-aspartate biosynthesis: 7, 1
- L-glutamate degradation II: 7, 1
- sulfolactate degradation III: 7, 1
- (R)-cysteate degradation: 7, 1
- TCA cycle VIII (Chlamydia): 7, 1
- Calvin-Benson-Bassham cycle: 7, 4
- fatty acid elongation -- saturated: 7, 1
- (5Z)-dodecenoate biosynthesis I: 7, 1
- 8-amino-7-oxononanoate biosynthesis I: 7, 1
- gondoate biosynthesis (anaerobic): 7, 1
- oleate biosynthesis IV (anaerobic): 7, 1
- (5Z)-dodecenoate biosynthesis II: 7, 1
- L-isoleucine biosynthesis V: 6, 2
- L-tryptophan degradation V (side chain pathway): 6, 2
- lactose degradation III: 6, 2
- 1,3-dimethylbenzene degradation to 3-methylbenzoate: 6, 1
- 1,4-dimethylbenzene degradation to 4-methylbenzoate: 6, 1
- 3-chlorotoluene degradation II: 6, 1
- D-phenylglycine degradation: 6, 1
- toluene degradation to benzoate: 6, 1
- bile acid 7alpha-dehydroxylation: 6, 2
- bile acid 7beta-dehydroxylation: 6, 2
- BAI-PWY: 6, 2
- methylerythritol phosphate pathway I: 6, 3
- methylerythritol phosphate pathway II: 6, 3
- reductive glycine pathway of autotrophic CO2 fixation: 5, 2
- L-arginine biosynthesis II (acetyl cycle): 5, 4
- NAD de novo biosynthesis I (from aspartate): 5, 3
- L-cysteine biosynthesis I: 5, 1
- heterolactic fermentation: 5, 4
- peptidoglycan maturation (meso-diaminopimelate containing): 5, 1
- L-arginine biosynthesis III (via N-acetyl-L-citrulline): 4, 4
- TCA cycle IV (2-oxoglutarate decarboxylase): 4, 3
- L-lysine biosynthesis I: 4, 4
- pyruvate fermentation to butanol I: 4, 2
- ethylene glycol biosynthesis (engineered): 4, 2
- erythritol biosynthesis I: 4, 2
- pentose phosphate pathway (non-oxidative branch) II: 4, 3
- L-valine degradation II: 4, 2
- dTDP-L-rhamnose biosynthesis: 4, 3
- 2'-deoxy-alpha-D-ribose 1-phosphate degradation: 4, 2
- Bifidobacterium shunt: 4, 3
- BIFIDOSHUNT2: 4, 3
- ISOBILE-BIOSYN: 4, 2
- pyrimidine deoxyribonucleotides de novo biosynthesis II: 4, 1
- adenosine deoxyribonucleotides de novo biosynthesis II: 4, 1
- guanosine deoxyribonucleotides de novo biosynthesis II: 4, 1
- UTP and CTP de novo biosynthesis: 3, 3
- acetate conversion to acetyl-CoA: 3, 1
- cis-genanyl-CoA degradation: 3, 1
- PWY-8328: 3, 1
- L-ornithine biosynthesis I: 3, 3
- sucrose degradation II (sucrose synthase): 3, 2
- UDP-alpha-D-glucose biosynthesis I: 3, 2
- mycolyl-arabinogalactan-peptidoglycan complex biosynthesis: 3, 2
- UDP-alpha-D-galactose biosynthesis: 3, 2
- L-lysine biosynthesis II: 3, 3
- L-lysine biosynthesis VI: 3, 3
- THRBIOSYN-GS: 3, 2
- L-phenylalanine degradation II (anaerobic): 3, 1
- L-phenylalanine biosynthesis I: 3, 1
- L-phenylalanine degradation VI (Stickland reaction): 3, 1
- L-alanine biosynthesis I: 3, 1
- L-isoleucine degradation I: 3, 1
- L-isoleucine biosynthesis I (from threonine): 3, 1
- L-leucine degradation I: 3, 1
- L-leucine biosynthesis: 3, 1
- L-isoleucine biosynthesis II: 3, 1
- L-isoleucine biosynthesis III: 3, 1
- L-isoleucine biosynthesis IV: 3, 1
- L-leucine degradation IV (Stickland reaction): 3, 1
- L-valine degradation III (oxidative Stickland reaction): 3, 1
- PWY-8184: 3, 1
- L-leucine degradation V (oxidative Stickland reaction): 3, 1
- L-valine degradation I: 3, 1
- L-valine biosynthesis: 3, 1
- Entner-Doudoroff pathway III (semi-phosphorylative): 3, 2
- 4-deoxy-L-threo-hex-4-enopyranuronate degradation: 3, 2
- 3,6-anhydro-alpha-L-galactopyranose degradation: 3, 2
- cyanide degradation: 3, 1
- phosphopantothenate biosynthesis I: 3, 1
- pyridoxal 5'-phosphate biosynthesis I: 3, 2
- thiazole component of thiamine diphosphate biosynthesis II: 3, 2
- thiazole component of thiamine diphosphate biosynthesis I: 3, 2
- THIAZOLE-SYN-GS1: 3, 2
- L-ascorbate biosynthesis VI (engineered pathway): 3, 1
- tRNA charging: 3, 3
- tetrapyrrole biosynthesis I (from glutamate): 2, 2
- polyphosphate metabolism: 2, 1
- L-carnitine degradation III: 2, 2
- L-malate degradation II: 2, 2
- L-lysine biosynthesis III: 2, 2
- CMP phosphorylation: 2, 3
- UDP-N-acetylmuramoyl-pentapeptide biosynthesis II (lysine-containing): 2, 2
- UDP-N-acetylmuramoyl-pentapeptide biosynthesis I (meso-diaminopimelate containing): 2, 2
- UDP-N-acetylmuramoyl-pentapeptide biosynthesis III (meso-diaminopimelate containing): 2, 2
- PEPTIDOGLYCANSYN-PWY2: 2, 2
- L-tyrosine degradation II: 2, 1
- 4-hydroxyphenylpyruvate biosynthesis: 2, 1
- L-tyrosine degradation IV (to 4-methylphenol): 2, 1
- L-tyrosine degradation V (Stickland reaction): 2, 1
- indole-3-acetate biosynthesis VI (bacteria): 2, 1
- L-tryptophan degradation IV (via indole-3-lactate): 2, 1
- L-tyrosine degradation I: 2, 1
- L-tyrosine biosynthesis I: 2, 1
- PWY-8017-2: 2, 1
- putrescine degradation I: 2, 1
- L-lysine degradation I: 2, 1
- putrescine degradation IV: 2, 1
- putrescine degradation V: 2, 1
- L-lysine degradation X: 2, 1
- anthranilate degradation III (anaerobic): 2, 1
- anthranilate degradation II (aerobic): 2, 1
- 2-heptyl-3-hydroxy-4(1H)-quinolone biosynthesis: 2, 1
- 4-hydroxy-2(1H)-quinolone biosynthesis: 2, 1
- aurachin RE biosynthesis: 2, 1
- aurachin A, B, C and D biosynthesis: 2, 1
- glucose and glucose-1-phosphate degradation: 2, 1
- glycogen degradation I: 2, 1
- glycogen biosynthesis I (from ADP-D-Glucose): 2, 1
- sucrose degradation IV (sucrose phosphorylase): 2, 1
- GDP-glucose biosynthesis: 2, 1
- streptomycin biosynthesis: 2, 1
- glycogen degradation II: 2, 1
- starch biosynthesis: 2, 1
- glycogen biosynthesis III (from alpha-maltose 1-phosphate): 2, 1
- glucosylglycerol biosynthesis: 2, 1
- CDP-6-deoxy-D-gulose biosynthesis: 2, 1
- 5-aminoimidazole ribonucleotide biosynthesis I: 2, 2
- N10-formyl-tetrahydrofolate biosynthesis: 2, 1
- reductive acetyl coenzyme A pathway I (homoacetogenic bacteria): 2, 1
- formate assimilation into 5,10-methylenetetrahydrofolate: 2, 1
- folate transformations I: 2, 1
- purine nucleobases degradation II (anaerobic): 2, 1
- formaldehyde oxidation VII (THF pathway): 2, 1
- LWP-GS: 2, 1
- 4-hydroxymandelate degradation: 2, 1
- 4-nitrotoluene degradation I: 2, 2
- p-cymene degradation to p-cumate: 2, 2
- (-)-dehydrodiconiferyl alcohol degradation: 2, 2
- L-threonine biosynthesis: 2, 1
- pentose phosphate pathway (non-oxidative branch): 2, 1
- pentose phosphate pathway (partial): 2, 1
- D-galacturonate degradation I: 2, 1
- alginate degradation: 2, 1
- D-fructuronate degradation: 2, 1
- 2-deoxy-D-glucose 6-phosphate degradation: 2, 1
- trehalose degradation VI (periplasmic): 2, 1
- tetrahydrofolate salvage from 5,10-methenyltetrahydrofolate: 2, 2
- pyrimidine deoxyribonucleotides biosynthesis from CTP: 2, 1
- chorismate biosynthesis from 3-dehydroquinate: 2, 2
- NAD salvage pathway I (PNC VI cycle): 2, 1
- L-tyrosine biosynthesis II: 2, 2
- L-phenylalanine biosynthesis II: 2, 2
- L-tyrosine biosynthesis III: 2, 2
- pyrimidine ribonucleosides degradation: 2, 2
- dTDP-D-forosamine biosynthesis: 2, 2
- dTDP-D-desosamine biosynthesis: 2, 2
- dTDP-3-acetamido-alpha-D-fucose biosynthesis: 2, 2
- dTDP-D-olivose, dTDP-D-oliose and dTDP-D-mycarose biosynthesis: 2, 2
- dTDP-L-olivose biosynthesis: 2, 2
- dTDP-L-mycarose biosynthesis: 2, 2
- dTDP-L-megosamine biosynthesis: 2, 2
- dTDP-4-O-demethyl-beta-L-noviose biosynthesis: 2, 2
- dTDP-D-beta-fucofuranose biosynthesis: 2, 2
- dTDP-N-acetylthomosamine biosynthesis: 2, 2
- dTDP-N-acetylviosamine biosynthesis: 2, 2
- dTDP-3-acetamido-3,6-dideoxy-alpha-D-glucose biosynthesis: 2, 2
- dTDP-6-deoxy-alpha-D-allose biosynthesis: 2, 2
- dTDP-alpha-D-mycaminose biosynthesis: 2, 2
- dTDP-beta-L-4-epi-vancosamine biosynthesis: 2, 2
- dTDP-beta-L-digitoxose biosynthesis: 2, 2
- dTDP-D-ravidosamine and dTDP-4-acetyl-D-ravidosamine biosynthesis: 2, 2
- dTDP-L-daunosamine biosynthesis: 2, 2
- dTDP-sibirosamine biosynthesis: 2, 2
- 1,2-propanediol biosynthesis from lactate (engineered): 2, 1
- L-histidine biosynthesis: 2, 2
- L-proline biosynthesis I: 2, 1
- NAD de novo biosynthesis IV (anaerobic): 2, 2
- NAD de novo biosynthesis III: 2, 2
- L-serine biosynthesis I: 2, 1
- arsenate detoxification I: 2, 6
- molybdenum cofactor biosynthesis: 2, 3
- EXC-STARCH-N27: 2, 1
- L-alanine biosynthesis III: 2, 1
- molybdopterin biosynthesis: 2, 1
- [2Fe-2S] iron-sulfur cluster biosynthesis: 2, 1
- tRNA-uridine 2-thiolation and selenation (bacteria): 2, 1
- bis(guanylyl molybdopterin) cofactor sulfurylation: 2, 1
- cytidylyl molybdenum cofactor sulfurylation: 2, 1
- glycolate and glyoxylate degradation I: 1, 1
- tetrapyrrole biosynthesis II (from glycine): 1, 1
- methylgallate degradation: 1, 1
- protocatechuate degradation I (meta-cleavage pathway): 1, 1
- trans-4-hydroxy-L-proline degradation II: 1, 1
- L-arabinose degradation III: 1, 1
- D-galacturonate degradation II: 1, 1
- D-galactarate degradation II: 1, 1
- D-glucarate degradation II: 1, 1
- D-glucuronate degradation II: 1, 1
- L-lyxonate degradation: 1, 1
- D-xylose degradation V: 1, 1
- type I lipoteichoic acid biosynthesis (S. aureus): 1, 1
- glyoxylate cycle: 1, 2
- partial TCA cycle (obligate autotrophs): 1, 2
- methylaspartate cycle: 1, 2
- TCA cycle V (2-oxoglutarate synthase): 1, 2
- TCA cycle VII (acetate-producers): 1, 2
- TCA cycle VI (Helicobacter): 1, 2
- TCA cycle I (prokaryotic): 1, 2
- glycine biosynthesis III: 1, 2
- UDP-N-acetyl-D-galactosamine biosynthesis I: 1, 1
- teichuronic acid biosynthesis (B. subtilis 168): 1, 1
- L-homoserine biosynthesis: 1, 1
- ectoine biosynthesis: 1, 1
- spermidine biosynthesis II: 1, 1
- norspermidine biosynthesis: 1, 1
- grixazone biosynthesis: 1, 1
- L-methionine biosynthesis IV: 1, 1
- dipicolinate biosynthesis: 1, 1
- platensimycin biosynthesis: 1, 1
- cremeomycin biosynthesis: 1, 1
- PWY-6559-2: 1, 1
- L-asparagine biosynthesis I: 1, 1
- L-asparagine biosynthesis II: 1, 1
- peptidoglycan recycling I: 1, 1
- L-homophenylalanine biosynthesis: 1, 1
- glycerol degradation I: 1, 1
- L-cysteine degradation III: 1, 1
- pyrimidine nucleobases salvage I: 1, 1
- ethanol degradation I: 1, 1
- acetylene degradation: 1, 1
- ethanolamine utilization: 1, 1
- pyruvate fermentation to ethanol I: 1, 1
- pyruvate fermentation to ethanol II: 1, 1
- pyruvate fermentation to ethanol III: 1, 1
- 3-methylbutanol biosynthesis (engineered): 1, 1
- (S)-propane-1,2-diol degradation: 1, 1
- pyruvate fermentation to isobutanol (engineered): 1, 1
- butanol and isobutanol biosynthesis (engineered): 1, 1
- 2-deoxy-D-ribose degradation I: 1, 1
- 5-aminoimidazole ribonucleotide biosynthesis II: 1, 1
- UDP-beta-L-arabinose biosynthesis I (from UDP-alpha-D-xylose): 1, 1
- formaldehyde assimilation I (serine pathway): 1, 1
- photorespiration II: 1, 1
- purine nucleobases degradation I (anaerobic): 1, 1
- L-lysine biosynthesis V: 1, 1
- L-lysine degradation V: 1, 1
- urea cycle: 1, 1
- L-arginine biosynthesis IV (archaebacteria): 1, 1
- phenylacetate degradation I (aerobic): 1, 1
- phenylacetate degradation II (anaerobic): 1, 1
- 3-dehydroquinate biosynthesis I: 1, 1
- galactitol degradation: 1, 2
- lactose and galactose degradation I: 1, 2
- fructose degradation: 1, 2
- N-acetyl-D-galactosamine degradation: 1, 2
- D-galactosamine and N-acetyl-D-galactosamine degradation: 1, 2
- NAD biosynthesis from 2-amino-3-carboxymuconate semialdehyde: 1, 1
- inosine-5'-phosphate biosynthesis I: 1, 1
- IMPSYN-HIGH-HCO3: 1, 1
- sulfoacetaldehyde degradation I: 1, 1
- sulfolactate degradation II: 1, 1
- PI-ABC-TRANS: 1, 1
- arsenate detoxification III (mycothiol): 1, 5
- arsenate detoxification II: 1, 5
- roxarsone degradation I: 1, 5
- L-homocysteine biosynthesis: 1, 1
- S-methyl-5-thio-alpha-D-ribose 1-phosphate degradation II: 1, 1
- S-methyl-5-thio-alpha-D-ribose 1-phosphate degradation III: 1, 1
- acyl-[acyl-carrier protein] thioesterase pathway: 1, 1
- palmitoleate biosynthesis II (plants and bacteria): 1, 1
- bacterial bioluminescence: 1, 1
- mycobacterial sulfolipid biosynthesis: 1, 1
- pyrimidine deoxyribonucleotide phosphorylation: 1, 1
- L-malate degradation I: 1, 1
- L-arginine degradation IX (arginine:pyruvate transaminase pathway): 1, 1
- succinate fermentation to butanoate: 1, 1
- crotonyl-CoA/ethylmalonyl-CoA/hydroxybutyryl-CoA cycle (engineered): 1, 1

Biomass reaction Bacterial Gram-positive biomass reaction: 36.5026 H2O + 41.3099 ATP + 0.00516549 NAD + 0.00516549 NADP + 0.00516549 CoA + 0.302882 L-Glutamate + 0.0434226 UTP + 0.172125 L-Aspartate + 0.31049 L-Alanine + 0.475007 Glycine + 0.375631 L-Lysine + 0.172125 L-Asparagine + 0.00516549 TPP + 0.0632392 L-Tryptophan + 0.204458 L-Phenylalanine + 0.128856 L-Tyrosine + 0.0401911 CTP + 0.0660921 L-Cysteine + 0.302882 L-Glutamine + 0.403209 L-Leucine + 0.357087 L-Valine + 0.21682 L-Threonine + 0.00516549 10-Formyltetrahydrofolate + 0.313819 L-Isoleucine + 0.0142772 TTP + 0.00516549 Tetrahydrofolate + 0.00516549 Heme + 0.00729432 Mn2+ + 0.00729432 Zn2+ + 0.00729432 Sulfate + 0.224428 L-Arginine + 0.00516549 Putrescine + 0.0950965 L-Histidine + 0.186865 L-Proline + 0.00729432 Co2+ + 0.00516549 Spermidine + 0.00729432 fe3 + 0.00516549 ACP + 0.00729432 Ca2+ + 0.00729432 Cu2+ + 0.00729432 Fe2+ + 0.00729432 K+ + 0.00729432 Cl- + 0.00729432 Mg + 0.25153 L-Serine + 0.0142772 dATP + 0.02779 dCTP + 0.0652348 GTP + 0.02779 dGTP + 0.131709 L-Methionine + 0.00516549 GSH + 0.00516549 S-Adenosyl-L-methionine + 0.00516549 FAD + 0.00516549 5-Methyltetrahydrofolate + 0.00516549 Pyridoxal phosphate + 0.00516549 Riboflavin + 0.00516549 Calomide + 0.00516549 Siroheme + 0.00868944 Phosphatidylglycerol dioctadecanoyl + 0.00868944 Stearoylcardiolipin (B. subtilis) + 0.00868944 Diisoheptadecanoylphosphatidylglycerol + 0.00868944 Isoheptadecanoylcardiolipin (B. subtilis) + 0.00868944 Dianteisoheptadecanoylphosphatidylglycerol + 0.00868944 Anteisoheptadecanoylcardiolipin (B. subtilis) + 0.00868944 phosphatidylethanolamine dioctadecanoyl + 0.00868944 Dianteisoheptadecanoylphosphatidylethanolamine + 0.00868944 Diisoheptadecanoylphosphatidylethanolamine + 0.00189231 Bactoprenyl diphosphate + 0.00189231 tcam + 0.00189231 Peptidoglycan polymer (n subunits) + 0.00189231 glycerol teichoic acid (n=45), linked, unsubstituted + 0.00189231 glycerol teichoic acid (n=45), linked, D-ala substituted + 0.00189231 glycerol teichoic acid (n=45), linked, glucose substituted + 0.00189231 Stearoyllipoteichoic acid (n=24), linked, unsubstituted + 0.00189231 Isoheptadecanoyllipoteichoic acid (n=24), linked, unsubstituted + 0.00189231 Anteisoheptadecanoyllipoteichoic acid (n=24), linked, unsubstituted + 0.00189231 Stearoyllipoteichoic acid (n=24), linked, glucose substituted + 0.00189231 Isoheptadecanoyllipoteichoic acid (n=24), linked, glucose substituted + 0.00189231 Anteisoheptadecanoyllipoteichoic acid (n=24), linked, glucose substituted + 0.00189231 Stearoyllipoteichoic acid (n=24), linked, N-acetyl-D-glucosamine + 0.00189231 Isoheptadecanoyllipoteichoic acid (n=24), linked, N-acetyl-D-glucosamine + 0.00189231 Anteisoheptadecanoyllipoteichoic acid (n=24), linked, N-acetyl-D-glucosamine + 0.00189231 Stearoyllipoteichoic acid (n=24), linked, D-alanine substituted + 0.00189231 Isoheptadecanoyllipoteichoic acid (n=24), linked, D-alanine substituted + 0.00189231 Anteisoheptadecanoyllipoteichoic acid (n=24), linked, D-alanine substituted => 41.257 H+ + 0.285898 PPi + 41.257 ADP + 41.2497 Phosphate + 0.00516549 apo-ACP + 0.00516549 Dimethylbenzimidazole + 0.00516549 Cobinamide + 0.00756924 Peptidoglycan polymer (n-1 subunits) + Biomass